Aminoacyl-tRNA biosynthesis in Octadecabacter arcticus 238
Subsystem of Path2Models BMID000000142459, a genome-scale metabolic model of Octadecabacter arcticus 238. It holds 22 reactions and 26 genes.
The model assigns no subsystems; reactions are grouped by the KEGG pathway of their KEGG reaction, so a group may be only a fragment of its pathway. Arrows are two-way because the pipeline did not curate directions.

reaction | equation | compartment | EC | gene rule | PMID
10-Formyltetrahydrofolate:L-methionyl-tRNA N-formyltransferase | (6S)-5,6,7,8-tetrahydrofolate + N-formylmethionyl-tRNA(fMet) <=> 10-formyltetrahydrofolate(2-) + Met-tRNA(Met) | intracellular | 2.1.2.9 | OA238_c02040 | -
L-Methionine:tRNAMet ligase (AMP-forming) | H(+) + diphosphate(3-) + AMP + Met-tRNA(Met) <=> ATP + L-methionine zwitterion + tRNA(Met) | intracellular | 6.1.1.10 | OA238_c09720 | -
L-Cysteine:tRNA(Cys) ligase (AMP-forming) | H(+) + ATP + L-cysteine zwitterion + tRNA(Cys) <=> diphosphate(3-) + AMP + L-cysteinyl-tRNA(Cys) | intracellular | 6.1.1.16 | OA238_c22180 | -
L-glutamate:tRNA(Glu) ligase (AMP-forming) | ATP + L-glutamate + tRNA(Glu) <=> diphosphate(3-) + AMP + L-glutamyl-tRNA(Glu) | intracellular | 6.1.1.17, 6.1.1.24 | OA238_c12080 or OA238_c31230 | -
Glu-tRNA(Gln):L-glutamine amido-ligase(ADP-forming) | H2O + ATP + L-glutamine zwitterion + L-glutamyl-tRNA(Glu) <=> 2 H(+) + ADP + L-glutamate + Gln-tRNA(Gln) + phosphate | intracellular | 6.3.5.7 | OA238_c10120 or OA238_c10130 or OA238_c25580 or OA238_c41060 | -
Asp-tRNA(Asn):L-glutamine amido-ligase (ADP-forming) | H2O + ATP + L-glutamine zwitterion + L-aspartyl-tRNA(Asn) <=> 2 H(+) + ADP + L-glutamate + Asn-tRNA(Asn) + phosphate | intracellular | 6.3.5.6 | OA238_c10120 or OA238_c10130 or OA238_c25580 or OA238_c41060 | -
L-Isoleucine:tRNA(Ile) ligase (AMP-forming) | H(+) + diphosphate(3-) + AMP + L-isoleucyl-tRNA(Ile) <=> L-isoleucine zwitterion + ATP + tRNA(Ile) | intracellular | 6.1.1.5 | OA238_c32180 | -
L-Histidine:tRNA(His) ligase (AMP-forming) | H(+) + diphosphate(3-) + AMP + L-histidyl-tRNA(His) <=> L-histidine zwitterion + ATP + tRNA(His) | intracellular | 6.1.1.21 | OA238_c05080 | -
L-Phenylalanine:tRNA(Ala) ligase (AMP-forming) | H(+) + diphosphate(3-) + AMP + L-phenylalanyl-tRNA(Phe) <=> ATP + tRNA(Phe) + L-phenylalanine | intracellular | 6.1.1.20 | OA238_c02770 or OA238_c02810 | -
L-Arginine:tRNA(Arg) ligase (AMP-forming) | 2 H(+) + diphosphate(3-) + AMP + Arg-tRNA(Arg) <=> ATP + L-argininium(1+) + tRNA(Arg) | intracellular | 6.1.1.19 | OA238_c22920 | -
glycine:tRNA(Gly) ligase (AMP-forming) | H(+) + diphosphate(3-) + AMP + glycyl-tRNA(Gly) <=> glycine + ATP + tRNA(Gly) | intracellular | 6.1.1.14 | OA238_c27060 or OA238_c27080 | -
L-Aspartate:tRNA(Asp) ligase (AMP-forming) | ATP + L-aspartate(1-) + tRNA(Asp) <=> diphosphate(3-) + AMP + L-aspartyl-tRNA(Asn) | intracellular | 6.1.1.12, 6.1.1.23 | OA238_c33730 | -
L-Serine:tRNA(Ser) ligase (AMP-forming) | H(+) + diphosphate(3-) + AMP + L-seryl-tRNA(Ser) <=> ATP + L-serine + tRNA(Ser) | intracellular | 6.1.1.11 | OA238_c10280 | -
L-serine:tRNASec ligase (AMP-forming) | H(+) + ATP + L-serine + tRNA(Sec) <=> diphosphate(3-) + AMP + L-seryl-tRNA(Sec) | intracellular | 6.1.1.11 | OA238_c10280 | -
L-Valine:tRNAVal ligase (AMP-forming) | H(+) + diphosphate(3-) + AMP + L-valyl-tRNA(Val) <=> L-valine zwitterion + ATP + tRNA(Val) | intracellular | 6.1.1.9 | OA238_c09580 | -
L-Alanine:tRNA(Ala) ligase (AMP-forming) | H(+) + diphosphate(3-) + AMP + Ala-tRNA(Ala) <=> ATP + L-alanine zwitterion + tRNA(Ala) | intracellular | 6.1.1.7 | OA238_c13820 | -
L-Lysine:tRNALys ligase (AMP-forming) | H(+) + ATP + L-lysinium(1+) + MNXM95609 <=> diphosphate(3-) + AMP + L-lysyl-tRNA(Lys) | intracellular | 6.1.1.6 | OA238_c31060 | -
L-Leucine:tRNA(Leu) ligase (AMP-forming) | H(+) + diphosphate(3-) + AMP + Leu-tRNA(Leu) <=> L-leucine zwitterion + ATP + tRNA(Leu) | intracellular | 6.1.1.4 | OA238_c41240 | -
L-Threonine:tRNA(Thr) ligase (AMP-forming) | H(+) + diphosphate(3-) + AMP + L-threonyl-tRNA(Thr) <=> L-threonine zwitterion + ATP + tRNA(Thr) | intracellular | 6.1.1.3 | OA238_c06870 | -
L-Tryptophan -tRNA(Trp) ligase (AMP-forming) | H(+) + diphosphate(3-) + AMP + L-tryptophyl-tRNA(Trp) <=> ATP + tRNA(Trp) + L-tryptophan zwitterion | intracellular | 6.1.1.2 | OA238_c04600 | -
L-Tyrosine:tRNA(Tyr) ligase (AMP-forming) | H(+) + diphosphate(3-) + AMP + L-tyrosyl-tRNA(Tyr) <=> ATP + L-tyrosine zwitterion + tRNA(Tyr) | intracellular | 6.1.1.1 | OA238_c22240 | -
L-proline:tRNA(Pro) ligase (AMP-forming) | H(+) + diphosphate(3-) + AMP + L-prolyl-tRNA(Pro) <=> L-proline + ATP + tRNA(Pro) | intracellular | 6.1.1.15 | OA238_c06100 | -

Genes: OA238_c02040, OA238_c12080, OA238_c31230, OA238_c32180, OA238_c05080, OA238_c02770, OA238_c02810, OA238_c22920, OA238_c22180, OA238_c27060, OA238_c27080, OA238_c33730, OA238_c10280, OA238_c09720, OA238_c09580, OA238_c13820, OA238_c31060, OA238_c41240, OA238_c06870, OA238_c04600, OA238_c22240, OA238_c06100, OA238_c10120, OA238_c10130, OA238_c25580, OA238_c41060